Exchange and demand reactions in Pseudomonas fluorescens
Subsystem of Pseudomonas_fluorescens_PfO-1_SEED_model (yw595/SEED), a genome-scale metabolic model of Pseudomonas fluorescens. It holds 126 reactions.

Boundary reactions, extracellular, both ways: L-Methionine S-oxide; Malonate; Urea; Thiamin; Na+_Na; met-L-ala-L; H2S2O3; Sorbitol; L-Isoleucine; L-Tyrosine; HYXN; L-Phenylalanine; Maltose; Choline; Vitamin B12r; Ca2+; H2O; ala-L-glu-L; D-Glucose; chromate; gly-asp-L; Glucuronate; Gly-Cys; Fumarate; Myristic acid; GLUM; gly-pro-L; L-Lactate; L-Methionine; Sulfate; MOPS; Succinate; D-Fructose; Thyminose; L-Glutamate; Gly-Phe; Acetoacetate; D-Ribose; Uracil; ethanesulfonate; Ferrichrome; Sucrose; Vitamin B12; L-Aspartate; Ornithine; L-Valine; Gly-Tyr; Phosphate; Nitrite; Glycerol; NH3; 2-Oxoglutarate; L-Tryptophan; Dulcose; XAN; L-Lysine; D-Methionine; Cytosine; Fe2+; Mn2+; Gly-Met; Mg_Mg; D-Mannose; ala-L-Thr-L; L-Histidine; L-Serine; ocdca; D-Mannitol; Citrate; H+; Taurine; Zn2+; Arsenite; (R)-3-Hydroxybutanoate; Gly-Leu; Co2+; D-Glucarate; Gly-Gln; Xylose; L-Leucine; L-Proline; Ala-Leu; butanesulfonate; Nicotinamide ribonucleotide; O2; Cu2+; Palmitate; methanesulfonate; Cd2+; L-Arginine; Butyrate; Molybdate; Hg2+; Cbl; CO2; Isethionate; Sulfoacetate; L-alanylglycine; Arsenate; K+; L-methionine R-oxide; D-Galacturonate; Ala-His; Glycerol-3-phosphate; Spermidine; BET; D-Mucic acid; Cl-; ala-L-asp-L; GLCN; gly-glu-L; TRHL; L-Malate; gly-asn-L; N-Acetyl-D-glucosamine; L-Arabinose; fe3; Putrescine; Nitrate; Pb; Cys-Gly; N-Acetyl-D-mannosamine; Ala-Gln; L-Cysteate; hexanesulfonate.

Boundary reactions, cytosol, both ways: Biomass.